# Amino Sugar and Nucleotide Sugar Metabolism III (SMP0438796)

Organism: Helicobacter pullorum MIT 98-5489
Category: Metabolite Pathway / Metabolic
Propagated by homology from SMP0000914

## Summary
The synthesis of amino sugars and nucleotide sugars starts with the phosphorylation of N-Acetylmuramic acid (MurNac) through its transport from the periplasmic space to the cytoplasm. Once in the cytoplasm, MurNac and water undergo a reversible reaction catalyzed by N-acetylmuramic acid 6-phosphate etherase, producing a D-lactic acid and N-Acetyl-D-Glucosamine 6-phosphate. This latter compound can also be introduced into the cytoplasm through a phosphorylating PTS permase in the inner membrane that allows for the transport of N-Acetyl-D-glucosamine from the periplasmic space. N-Acetyl-D-Glucosamine 6-phosphate can also be obtained from chitin dependent reactions. Chitin is hydrated through a bifunctional chitinase to produce chitobiose. This in turn gets hydrated by a beta-hexosaminidase to produce N-acetyl-D-glucosamine. The latter undergoes an atp dependent phosphorylation leading to the production of N-Acetyl-D-Glucosamine 6-phosphate. N-Acetyl-D-Glucosamine 6-phosphate is then be deacetylated in order to produce Glucosamine 6-phosphate through a N-acetylglucosamine-6-phosphate deacetylase. This compound can either be isomerized or deaminated into Beta-D-fructofuranose 6-phosphate through a glucosamine-fructose-6-phosphate aminotransferase and a glucosamine-6-phosphate deaminase respectively. Glucosamine 6-phosphate undergoes a reversible reaction to glucosamine 1 phosphate through a phosphoglucosamine mutase. This compound is then acetylated through a bifunctional protein glmU to produce a N-Acetyl glucosamine 1-phosphate. N-Acetyl glucosamine 1-phosphate enters the nucleotide sugar synthesis by reacting with UTP and hydrogen ion through a bifunctional protein glmU releasing pyrophosphate and a Uridine diphosphate-N-acetylglucosamine.This compound can either be isomerized into a UDP-N-acetyl-D-mannosamine or undergo a reaction with phosphoenolpyruvic acid through UDP-N-acetylglucosamine 1-carboxyvinyltransferase releasing a phosphate and a UDP-N-Acetyl-alpha-D-glucosamine-enolpyruvate. UDP-N-acetyl-D-mannosamine undergoes a NAD dependent dehydrogenation through a UDP-N-acetyl-D-mannosamine dehydrogenase, releasing NADH, a hydrogen ion and a UDP-N-Acetyl-alpha-D-mannosaminuronate, This compound is then used in the production of enterobacterial common antigens. UDP-N-Acetyl-alpha-D-glucosamine-enolpyruvate is reduced through a NADPH dependent UDP-N-acetylenolpyruvoylglucosamine reductase, releasing a NADP and a UDP-N-acetyl-alpha-D-muramate. This compound is involved in the D-glutamine and D-glutamate metabolism.